# Bacterial secretion system - Rickettsia canadensis McKiel
KEGG pathway rcm03070
Organism: Rickettsia canadensis McKiel (Prokaryotes > Bacteria > Alphaproteobacteria > Rickettsia)
Derived from the reference map by orthology, which does not show that the pathway is active here.
Class: Environmental Information Processing > Membrane transport

Genes
  A1E_01300: outer membrane protein tolC precursor [K12340]
  A1E_01930: protein export protein SecD [K03072]
  A1E_00575: protein export protein SecF [K03074]
  secE (A1E_00685): preprotein translocase subunit SecE [K03073]
  A1E_00395: protein-export membrane protein [K03075]
  secY (A1E_04270): preprotein translocase subunit SecY [K03076]
  A1E_01935: preprotein translocase subunit YajC [K03210]
  A1E_00230: putative inner membrane protein translocase component YidC [K03217]
  A1E_01990: translocase [K03070; EC 7.4.2.8]
  rpmF (A1E_04965): 50S ribosomal protein L32 [K03110]
  A1E_00335: export protein SecB [K03071]
  A1E_00975: coproporphyrinogen III oxidase [K03106; EC 3.6.5.4]
  A1E_04805: hypothetical protein [K03116]
  dnaE (A1E_04995): DNA polymerase III subunit alpha [K03118]
  A1E_00495: Type IV secretory pathway, VirB3-like protein [K03198]
  A1E_04175: hypothetical protein [K03204]
  A1E_04190: hypothetical protein [K03204]
  A1E_00505: TrbL/VirB6 plasmid Conjugative transfer protein [K03201]
  A1E_00510: TrbL/VirB6 plasmid Conjugative transfer protein [K03201]
  A1E_00515: VirB6-like protein of the type IV secretion system [K03201]
  A1E_00520: hypothetical protein [K03201]
  A1E_00525: hypothetical protein [K03201]
  A1E_04180: hypothetical protein [K03203]
  A1E_04185: hypothetical protein [K03203]
  A1E_04170: hypothetical protein [K03195]
  A1E_00500: Type IV secretion/conjugal transfer ATPase, VirB4 family protein [K03199; EC 7.4.2.8]
  A1E_05005: Type IV secretion/conjugal transfer ATPase, VirB4 family protein [K03199; EC 7.4.2.8]
  A1E_04165: hypothetical protein [K03196; EC 7.4.2.8]
  A1E_04160: hypothetical protein [K03205; EC 7.4.2.8]
